Butanoate metabolism in an organism or community that the file does not name
Subsystem of 1496.6004.PATRIC.KEGGprot.bhi (csbl/cdifficile_diet_interactions), a genome-scale metabolic model of an organism or community that the file does not name. It holds 9 reactions and 17 genes.
The model file names no subsystems; reactions are grouped by the subsystem or pathway that their identifiers have in BiGG, VMH, KEGG or MetaCyc, so a group may be only a fragment of its pathway.
Gene identifiers with a prefix, such as cdf:CD630_24250, appear to be sequence matches in KEGG and can belong to other species.

1. Butanoyl-Coa:Phosphate Butanoyltransferase (rxn00871_c), EC 2.3.1.19
   Butyryl-CoA + Phosphate <=> Butanoylphosphate + CoA  (cytosol)
   Genes: cdf:CD630_24250 or cdf:CD630_07150 or ddf:DEFDS_1240 or cdf:CD630_01120 or cni:Calni_0776

2. Atp:Butanoate 1-Phosphotransferase (rxn01236_c), EC 2.7.2.7
   Butyrate + ATP <=> ADP + Butanoylphosphate  (cytosol)
   Genes: cdf:CD630_01130 or cdf:CD630_24260 or cdf:CD630_23790

3. (R,R)-Butane-2,3-diol:NAD+ oxidoreductase (rxn02112_c), EC 1.1.1.4
   BDOH + NAD <=> ACTN + NADH + H+  (cytosol)
   Genes: magq:MGMAQ_3692

4. (R)-Acetoin:NAD+ oxidoreductase (rxn15373_c), EC 1.1.1.303
   (-)-acetoin + NAD <=> DTYL + NADH + H+  (cytosol)
   Genes: magq:MGMAQ_3692

5. Vinylacetyl-CoA delta3-delta2-isomerase (rxn02171_c), EC 5.3.3.3
   3-Butenoyl-CoA <=> Crotonyl-CoA  (cytosol)
   Genes: cdf:CD630_23410

6. Succinate-Semialdehyde:Nadp+ Oxidoreductase (Coa-Acylating) (rxn16140_c), EC 1.2.1.76
   NADPH + H+ + Succinyl-CoA <=> NADP + CoA + 4-Oxobutanoate  (cytosol)
   Genes: cdf:CD630_23420

7. 4-Hydroxybutanoate:NAD+ oxidoreductase (rxn38972_c), EC 1.1.1.61, 1.2.1.16
   4-Oxobutanoate + NADH + H+ <=> NAD + 4-Hydroxybutanoate  (cytosol)
   Genes: cdc:CD196_2181

8. RXN-8889 (rxn25216_c), EC 2.8.3.-
   4-Hydroxybutanoate + Acetyl-CoA <=> 4-Hydroxybutyryl-CoA + Acetate  (cytosol)
   Genes: med:MELS_0437 or cdf:CD630_23390 or ctyk:CTK_C07660

9. Butanoyl-CoA:acetate CoA-transferase (rxn00875_c), EC 2.8.3.8
   Acetate + Butyryl-CoA <=> Acetyl-CoA + Butyrate  (cytosol)
   Genes: cdc:CD196_2518 or cdf:CD630_26780

Genes: cdf:CD630_24250, cdf:CD630_07150, ddf:DEFDS_1240, cdf:CD630_01120, cni:Calni_0776, magq:MGMAQ_3692, med:MELS_0437, cdf:CD630_23390, ctyk:CTK_C07660, cdf:CD630_01130, cdf:CD630_24260, cdf:CD630_23790, cdf:CD630_23410, cdc:CD196_2518, cdf:CD630_26780, cdc:CD196_2181, cdf:CD630_23420